Generated by homology with MetaCyc database (JunGeng/Microbiota-D3): 3-methylbutanol biosynthesis (engineered)
Organism: Odoribacter splanchnicus DSM 20712
3 reactions and 3 genes.

1. (2R,3S)-3-isopropylmalate hydro-lyase (2-isopropylmaleate-forming) (RXN-8991)
   (2R,3S)-3-isopropylmalate <-> 2-isopropylmaleate + H2O  (system)
   Genes: CKW01_RS04630 or leuC

2. 3-isopropylmalate dehydratase;(2S)-2-isopropylmalate hydro-lyase (2-isopropylmaleate-forming) (3-ISOPROPYLMALISOM-RXN)
   2-isopropylmaleate + H2O <-> (2S)-2-isopropylmalate  (system)
   Genes: CKW01_RS04630 or leuC

3. 2-isopropylmalate synthase (2-ISOPROPYLMALATESYN-RXN), EC 2.3.3.13
   3-methyl-2-oxobutanoate + acetyl-CoA + H2O -> (2S)-2-isopropylmalate + CoA + H+  (system)
   Genes: CKW01_RS14780

Genes: CKW01_RS04630, leuC, CKW01_RS14780